KBase model GCF_000024005.1: Arginine and proline metabolism
Organism: Chitinophaga pinensis DSM 2588
21 reactions and 22 genes.
The model file names no subsystems; reactions are grouped by the subsystem or pathway that their identifiers have in BiGG, VMH, KEGG or MetaCyc, so a group may be only a fragment of its pathway.

- trans-4-Hydroxy-L-proline <-> cis-4-Hydroxy-D-proline in the cytosol. trans-4-Hydroxy-L-proline 2-epimerase (EC 5.1.1.8), encoded by CPIN_RS27570.
- NH3 + 2,5-Dioxopentanoate -> H2O + H+ + 1-Pyrroline-4-hydroxy-2-carboxylate in the cytosol. 1-Pyrroline-4-hydroxy-2-carboxylate aminohydrolase (decyclizing) (EC 3.5.4.22), encoded by CPIN_RS27640.
- 2-Oxoglutarate + N-Acetylornithine <-> L-Glutamate + 2-Acetamido-5-oxopentanoate in the cytosol. N2-Acetyl-L-ornithine:2-oxoglutarate aminotransferase (EC 2.6.1.11), encoded by CPIN_RS32410.
- ATP + L-Glutamate <-> ADP + L-Glutamyl 5-phosphate in the cytosol. ATP:L-glutamate 5-phosphotransferase (EC 2.7.2.11), encoded by CPIN_RS33755.
- NADPH + H+ + L-Glutamyl 5-phosphate -> NADP + Phosphate + L-Glutamate5-semialdehyde in the cytosol. L-glutamate-5-semialdehyde:NADP+ 5-oxidoreductase (phosphorylating) (EC 1.2.1.41), encoded by CPIN_RS33750.
- L-Glutamate5-semialdehyde -> H2O + H+ + 1-Pyrroline-5-carboxylate in the cytosol. L-glutamate 5-semialdehyde dehydratase (spontaneous), no gene assigned.
- NADP + L-Proline <-> NADPH + 2 H+ + 1-Pyrroline-5-carboxylate in the cytosol. L-Proline:NADP+ 5-oxidoreductase (EC 1.5.1.2), encoded by CPIN_RS03240.
- NAD + L-Proline <-> NADH + 2 H+ + 1-Pyrroline-5-carboxylate in the cytosol. L-Proline:NAD+ 5-oxidoreductase (EC 1.5.1.2), encoded by CPIN_RS03240.
- 2-Oxoglutarate + Ornithine <-> L-Glutamate + L-Glutamate5-semialdehyde in the cytosol. L-Ornithine:2-oxo-acid aminotransferase (EC 2.6.1.13), encoded by CPIN_RS20020.
- H2O + NAD + L-Glutamate5-semialdehyde -> NADH + L-Glutamate + 2 H+ in the cytosol. L-Glutamate 5-semialdehyde:NAD+ oxidoreductase (EC 1.2.1.88, 1.5.1.12), encoded by CPIN_RS27175.
- H2O + 4-Guanidinobutanamide -> NH3 + 4-Guanidinobutanoate in the cytosol. 4-Guanidinobutanamide amidohydrolase (EC 3.5.1.4), encoded by CPIN_RS17090 and CPIN_RS05055 and CPIN_RS19560.
- L-Arginine + H+ -> CO2 + Agmatine in the cytosol. L-arginine carboxy-lyase (agmatine-forming) (EC 4.1.1.19), encoded by CPIN_RS30775.
- H2O + Agmatine -> Urea + Putrescine in the cytosol. Agmatine amidinohydrolase (EC 3.5.3.11), encoded by CPIN_RS15335.
- H2O + Agmatine -> NH3 + N-Carbamoylputrescine in the cytosol. Agmatine iminohydrolase (EC 3.5.3.12), encoded by CPIN_RS19555.
- ATP + N-Acetyl-L-glutamate <-> ADP + n-acetylglutamyl-phosphate in the cytosol. ATP:N-acetyl-L-glutamate 5-phosphotransferase (EC 2.7.2.8), encoded by CPIN_RS32400.
- NADPH + H+ + n-acetylglutamyl-phosphate -> NADP + Phosphate + 2-Acetamido-5-oxopentanoate in the cytosol. N-acetyl-L-glutamate-5-semialdehyde:NADP+ 5-oxidoreductase (phosphrylating) (EC 1.2.1.38), encoded by CPIN_RS32415.
- H2O + L-Arginine -> Ornithine + Urea in the cytosol. L-Arginine amidinohydrolase (EC 3.5.3.1), encoded by CPIN_RS31125.
- H2O + N-Acetylornithine <-> Acetate + Ornithine in the cytosol. N2-Acetyl-L-ornithine amidohydrolase (EC 3.5.1.14, 3.5.1.16), encoded by CPIN_RS32395.
- Ornithine + Carbamoylphosphate -> Phosphate + H+ + Citrulline in the cytosol. Carbamoyl-phosphate:L-ornithine carbamoyltransferase (EC 2.1.3.3), encoded by CPIN_RS32405.
- H2O + NADP + 4-Aminobutanal -> NADPH + 2 H+ + GABA in the cytosol. 4-Aminobutyraldehyde:NAD+ oxidoreductase (EC 1.2.1.3), encoded by CPIN_RS10465 and CPIN_RS20625 and CPIN_RS02200.
- H2O + NAD + 4-Aminobutanal -> NADH + 2 H+ + GABA in the cytosol. 4-aminobutanal:NAD+ 1-oxidoreductase (EC 1.2.1.-, 1.2.1.19, 1.2.1.3), encoded by CPIN_RS20625 and CPIN_RS10465 and CPIN_RS02200.

Genes: CPIN_RS27570, CPIN_RS33755, CPIN_RS27640, CPIN_RS32410, CPIN_RS17090, CPIN_RS05055, CPIN_RS19560, CPIN_RS30775, CPIN_RS32400, CPIN_RS31125, CPIN_RS03240, CPIN_RS32395, CPIN_RS15335, CPIN_RS10465, CPIN_RS20625, CPIN_RS02200, CPIN_RS33750, CPIN_RS20020, CPIN_RS32415, CPIN_RS27175, CPIN_RS19555, CPIN_RS32405